# Biosynthesis of nucleotide sugars - Vreelandella neptunia ATCC BAA-805
KEGG pathway hnp01250
Organism: Vreelandella neptunia ATCC BAA-805 (Prokaryotes > Bacteria > other Gammaproteobacteria > Vreelandella)
The steps and any description are KEGG's general ones. This genome's genes are matched to them by orthology.
Class: Pathway map

UDP-MurNAc biosynthesis, Fru-6P => UDP-MurNAc (module M00995, complete in this genome)
(1) D-Fructose 6-phosphate => D-Glucosamine 6-phosphate. L-Glutamine + D-Fructose 6-phosphate <=> L-Glutamate + D-Glucosamine 6-phosphate (R00768, EC 2.6.1.16). Catalysed by glutamine---fructose-6-phosphate transaminase (isomerizing): glmS (SR894_22320).
(2) D-Glucosamine 6-phosphate => alpha-D-Glucosamine 1-phosphate. alpha-D-Glucosamine 1-phosphate <=> D-Glucosamine 6-phosphate (R02060, EC 5.4.2.10). Catalysed by phosphoglucosamine mutase: glmM (SR894_01440).
(3) alpha-D-Glucosamine 1-phosphate => N-Acetyl-alpha-D-glucosamine 1-phosphate. Acetyl-CoA + alpha-D-Glucosamine 1-phosphate <=> CoA + N-Acetyl-alpha-D-glucosamine 1-phosphate (R05332, EC 2.3.1.157). Catalysed by bifunctional UDP-N-acetylglucosamine pyrophosphorylase / glucosamine-1-phosphate N-acetyltransferase: glmU (SR894_22325).
(4) N-Acetyl-alpha-D-glucosamine 1-phosphate => UDP-N-acetyl-alpha-D-glucosamine. UTP + N-Acetyl-alpha-D-glucosamine 1-phosphate <=> Diphosphate + UDP-N-acetyl-alpha-D-glucosamine (R00416, EC 2.7.7.23). Catalysed by bifunctional UDP-N-acetylglucosamine pyrophosphorylase / glucosamine-1-phosphate N-acetyltransferase: glmU.
(5) UDP-N-acetyl-alpha-D-glucosamine => UDP-N-acetyl-3-(1-carboxyvinyl)-D-glucosamine. Phosphoenolpyruvate + UDP-N-acetyl-alpha-D-glucosamine <=> UDP-N-acetyl-3-(1-carboxyvinyl)-D-glucosamine + Orthophosphate (R00660, EC 2.5.1.7). Catalysed by UDP-N-acetylglucosamine 1-carboxyvinyltransferase: murA (SR894_07375).
(6) UDP-N-acetyl-3-(1-carboxyvinyl)-D-glucosamine => UDP-N-acetylmuramate. UDP-N-acetylmuramate + NAD+ <=> UDP-N-acetyl-3-(1-carboxyvinyl)-D-glucosamine + NADH + H+ (R03191, EC 1.3.1.98). Catalysed by UDP-N-acetylmuramate dehydrogenase: murB (SR894_07630). Alternatively: UDP-N-acetylmuramate + NADP+ <=> UDP-N-acetyl-3-(1-carboxyvinyl)-D-glucosamine + NADPH + H+ (R03192, EC 1.3.1.98). Catalysed by UDP-N-acetylmuramate dehydrogenase: murB.

ADP-LDmanHep biosynthesis, sedoheptulose-7P => ADP-LDmanHep (module M00064, complete in this genome)
(1) Sedoheptulose 7-phosphate <=> D-glycero-beta-D-manno-Heptose 7-phosphate (R05645, EC 5.3.1.28). Catalysed by D-sedoheptulose 7-phosphate isomerase: SR894_07450.
(2) D-glycero-beta-D-manno-Heptose 7-phosphate => D-glycero-beta-D-manno-Heptose 1,7-bisphosphate. ATP + D-glycero-beta-D-manno-Heptose 7-phosphate <=> ADP + D-glycero-beta-D-manno-Heptose 1,7-bisphosphate (R05646, EC 2.7.1.167). Catalysed by D-beta-D-heptose 7-phosphate kinase / D-beta-D-heptose 1-phosphate adenosyltransferase: hldE (SR894_22640).
(3) D-glycero-beta-D-manno-Heptose 1,7-bisphosphate => D-glycero-beta-D-manno-Heptose 1-phosphate. D-glycero-beta-D-manno-Heptose 1,7-bisphosphate + H2O <=> D-glycero-beta-D-manno-Heptose 1-phosphate + Orthophosphate (R05647, EC 3.1.3.82). Catalysed by D-glycero-D-manno-heptose 1,7-bisphosphate phosphatase: gmhB (SR894_22570).
(4) D-glycero-beta-D-manno-Heptose 1-phosphate => ADP-D-glycero-beta-D-manno-heptose. ATP + D-glycero-beta-D-manno-Heptose 1-phosphate <=> Diphosphate + ADP-D-glycero-beta-D-manno-heptose (R05644, EC 2.7.7.70). Catalysed by D-beta-D-heptose 7-phosphate kinase / D-beta-D-heptose 1-phosphate adenosyltransferase: hldE.
(5) ADP-D-glycero-beta-D-manno-heptose <=> ADP-L-glycero-beta-D-manno-heptose (R05176, EC 5.1.3.20). Catalysed by ADP-L-glycero-D-manno-heptose 6-epimerase: rfaD (SR894_22585).

CMP-KDO biosynthesis, ribulose-5P => CMP-KDO (module M00063, complete in this genome)
(1) D-Ribulose 5-phosphate => D-Arabinose 5-phosphate. D-Arabinose 5-phosphate <=> D-Ribulose 5-phosphate (R01530, EC 5.3.1.13). Catalysed by arabinose-5-phosphate isomerase: SR894_07340.
(2) D-Arabinose 5-phosphate => 3-Deoxy-D-manno-octulosonate 8-phosphate. 3-Deoxy-D-manno-octulosonate 8-phosphate + Orthophosphate <=> Phosphoenolpyruvate + D-Arabinose 5-phosphate + H2O (R03254, EC 2.5.1.55). Catalysed by 2-dehydro-3-deoxyphosphooctonate aldolase (KDO 8-P synthase): kdsA (SR894_03055).
(3) 3-Deoxy-D-manno-octulosonate 8-phosphate => 3-Deoxy-D-manno-octulosonate. 3-Deoxy-D-manno-octulosonate 8-phosphate + H2O <=> 3-Deoxy-D-manno-octulosonate + Orthophosphate (R03350, EC 3.1.3.45). Catalysed by 3-deoxy-D-manno-octulosonate 8-phosphate phosphatase (KDO 8-P phosphatase): SR894_07335.
(4) 3-Deoxy-D-manno-octulosonate => CMP-3-deoxy-D-manno-octulosonate. CTP + 3-Deoxy-D-manno-octulosonate <=> Diphosphate + CMP-3-deoxy-D-manno-octulosonate (R03351, EC 2.7.7.38). Catalysed by 3-deoxy-manno-octulosonate cytidylyltransferase (CMP-KDO synthetase): kdsB (SR894_07620).

dTDP-L-Rha biosynthesis, Glc-1P => dTDP-L-Rha (module M00793, complete in this genome)
(1) D-Glucose 1-phosphate => dTDP-glucose. dTTP + D-Glucose 1-phosphate <=> Diphosphate + dTDP-glucose (R02328, EC 2.7.7.24). Catalysed by glucose-1-phosphate thymidylyltransferase: rfbA (SR894_06140).
(2) dTDP-glucose => dTDP-4-oxo-6-deoxy-D-glucose. dTDP-glucose <=> dTDP-4-oxo-6-deoxy-D-glucose + H2O (R06513, EC 4.2.1.46). Catalysed by dTDP-glucose 4,6-dehydratase: rfbB (SR894_06130).
(3) dTDP-4-oxo-6-deoxy-D-glucose <=> dTDP-4-dehydro-beta-L-rhamnose (R06514, EC 5.1.3.13). Catalysed by dTDP-4-dehydrorhamnose 3,5-epimerase: rfbC (SR894_06145).
(4) dTDP-4-dehydro-beta-L-rhamnose => dTDP-L-rhamnose. dTDP-L-rhamnose + NADP+ <=> dTDP-4-dehydro-beta-L-rhamnose + NADPH + H+ (R02777, EC 1.1.1.133). Catalysed by dTDP-4-dehydrorhamnose reductase: SR894_00360, rfbD (SR894_06135).

UDP-MurNAc biosynthesis, anhMurNAc => UDP-MurNAc (module M00996, complete in this genome)
(1) 1,6-Anhydro-N-acetyl-beta-muramate => N-Acetylmuramic acid 6-phosphate. ATP + 1,6-Anhydro-N-acetyl-beta-muramate + H2O <=> ADP + N-Acetylmuramic acid 6-phosphate (R12755, EC 2.7.1.170). Catalysed by anhydro-N-acetylmuramic acid kinase: SR894_01610.
(2) N-Acetylmuramic acid 6-phosphate => N-Acetylmuramate. N-Acetylmuramic acid 6-phosphate + H2O <=> N-Acetylmuramate + Orthophosphate (R11785, EC 3.1.3.105). Catalysed by N-acetyl-D-muramate 6-phosphate phosphatase: SR894_10390.
(3) N-Acetylmuramate => N-Acetylmuramic acid alpha-1-phosphate. N-Acetylmuramate + ATP <=> N-Acetylmuramic acid alpha-1-phosphate + ADP (R11024, EC 2.7.1.221). Catalysed by N-acetylmuramate 1-kinase: SR894_15095.
(4) N-Acetylmuramic acid alpha-1-phosphate => UDP-N-acetylmuramate. N-Acetylmuramic acid alpha-1-phosphate + UTP <=> UDP-N-acetylmuramate + Diphosphate (R11025, EC 2.7.7.99). Catalysed by N-acetyl-alpha-D-muramate 1-phosphate uridylyltransferase: SR894_15100.

UDP-Glc biosynthesis, Glc => UDP-Glc (module M00549, complete in this genome)
(1) alpha-D-Glucose => alpha-D-Glucose 6-phosphate. ATP + alpha-D-Glucose <=> ADP + alpha-D-Glucose 6-phosphate (R01786, EC 2.7.1.2). Catalysed by glucokinase: glk (SR894_11900).
(2) alpha-D-Glucose 6-phosphate => D-Glucose 1-phosphate. D-Glucose 1-phosphate <=> alpha-D-Glucose 6-phosphate (R00959, EC 5.4.2.2). Catalysed by phosphoglucomutase: pgm (SR894_06555); phosphomannomutase / phosphoglucomutase: SR894_01960.
(3) D-Glucose 1-phosphate => UDP-glucose. UTP + D-Glucose 1-phosphate <=> Diphosphate + UDP-glucose (R00289, EC 2.7.7.9). Catalysed by UTP--glucose-1-phosphate uridylyltransferase: galU (SR894_10380).

GDP-DDmanHep biosynthesis, sedoheptulose-7P => GDP-DDmanHep (module M01028, partly present)
(1) Sedoheptulose 7-phosphate <=> D-glycero-alpha-D-manno-Heptose 7-phosphate (R09769, EC 5.3.1.28). Catalysed by D-sedoheptulose 7-phosphate isomerase: SR894_07450.
(2) D-glycero-alpha-D-manno-Heptose 7-phosphate => D-glycero-alpha-D-manno-Heptose 1,7-bisphosphate. Reaction R09770. No gene is listed for this step.
(3) D-glycero-alpha-D-manno-Heptose 1,7-bisphosphate => D-glycero-alpha-D-manno-Heptose 1-phosphate. D-glycero-alpha-D-manno-Heptose 1,7-bisphosphate + H2O <=> D-glycero-alpha-D-manno-Heptose 1-phosphate + Orthophosphate (R09771, EC 3.1.3.83). Catalysed by D-glycero-D-manno-heptose 1,7-bisphosphate phosphatase: gmhB.
(4) D-glycero-alpha-D-manno-Heptose 1-phosphate => GDP-D-glycero-alpha-D-manno-heptose. Reaction R09772. No gene is listed for this step.

GDP-Man biosynthesis, Man => GDP-Man (module M01015, partly present)
(1) D-Mannose => D-Mannose 6-phosphate. Reaction R01326. No gene is listed for this step.
(2) D-Mannose 6-phosphate <=> D-Mannose 1-phosphate (R01818, EC 5.4.2.8). Catalysed by phosphomannomutase / phosphoglucomutase: SR894_01960.
(3) D-Mannose 1-phosphate => GDP-mannose. GTP + D-Mannose 1-phosphate <=> Diphosphate + GDP-mannose (R00885, EC 2.7.7.13). Catalysed by mannose-1-phosphate guanylyltransferase: SR894_05020.

Further reactions
* CDP-4-dehydro-6-deoxy-D-glucose => CDP-4-dehydro-3,6-dideoxy-D-glucose. CDP-4-dehydro-3,6-dideoxy-D-glucose + NAD+ + H2O <=> CDP-4-dehydro-6-deoxy-D-glucose + NADH + H+ (R03391, EC 1.17.1.1). Catalysed by CDP-4-dehydro-6-deoxyglucose reductase, E3: SR894_02165.
* CDP-4-dehydro-6-deoxy-D-glucose => CDP-4-dehydro-3,6-dideoxy-D-glucose. CDP-4-dehydro-3,6-dideoxy-D-glucose + NADP+ + H2O <=> CDP-4-dehydro-6-deoxy-D-glucose + NADPH + H+ (R03392, EC 1.17.1.1). Catalysed by CDP-4-dehydro-6-deoxyglucose reductase, E3: SR894_02165.
* UDP-glucose => UDP-glucuronate. UDP-glucose + H2O + 2 NAD+ <=> UDP-glucuronate + 2 NADH + 2 H+ (R00286, EC 1.1.1.22). Catalysed by UDPglucose 6-dehydrogenase: SR894_10375, SR894_17440.
* alpha-D-Glucose 6-phosphate <=> D-Fructose 6-phosphate (R13199, EC 5.3.1.9). Catalysed by glucose-6-phosphate isomerase: pgi (SR894_06975), pgi (SR894_12095).
* N-Acetyl-D-glucosamine => N-Acetyl-alpha-D-glucosamine 1-phosphate. N-Acetyl-D-glucosamine + ATP <=> N-Acetyl-alpha-D-glucosamine 1-phosphate + ADP (R08968, EC 2.7.1.162, 2.7.1.-). Catalysed by N-acetylmuramate 1-kinase: SR894_15095.
* D-Fructose => D-Fructose 6-phosphate. ATP + D-Fructose <=> ADP + D-Fructose 6-phosphate (R00760, EC 2.7.1.4). Catalysed by fructokinase: SR894_11910.

Modules complete in this genome
* CMP-KDO biosynthesis, ribulose-5P => CMP-KDO (M00063)
* ADP-LDmanHep biosynthesis, sedoheptulose-7P => ADP-LDmanHep (M00064)
* UDP-Glc biosynthesis, Glc => UDP-Glc (M00549)
* dTDP-L-Rha biosynthesis, Glc-1P => dTDP-L-Rha (M00793)
* UDP-GlcNAc biosynthesis, prokaryotes, Fru-6P => UDP-GlcNAc (M00909)
* UDP-MurNAc biosynthesis, Fru-6P => UDP-MurNAc (M00995)
* UDP-MurNAc biosynthesis, anhMurNAc => UDP-MurNAc (M00996)
